One subsystem of NP_bin_27_pep (JianfengLiu1/Biohydrogen_GEMs_iMeta), a genome-scale metabolic model of an organism or community that the file does not name: 9 reactions and 6 genes.
The model file names no subsystems; reactions are grouped by the subsystem or pathway that their identifiers have in BiGG, VMH, KEGG or MetaCyc, so a group may be only a fragment of its pathway.

- ADP [cytosol] + 4 H+ [periplasm] + Phosphate [cytosol] ⇌ ATP [cytosol] + H2O [cytosol] + 3 H+ [cytosol]. ATP synthase (four protons for one ATP) (periplasm) (EC 3.6.3.14), no gene assigned.
- ATP [cytosol] + Calcium [extracellular space] + H2O [cytosol] → ADP [cytosol] + Calcium [cytosol] + H+ [cytosol] + Phosphate [cytosol]. Calcium transport via ABC system (EC 3.6.3.8), encoded by NP_bin_27_GM001864.
- Hydrogen [cytosol] + 2 H+ [cytosol] + Ubiquinone-8 [cytosol] → 2 H+ [periplasm] + Ubiquinol-8 [cytosol]. Hydrogenase (ubiquinone-8: 2 protons) (periplasm), encoded by NP_bin_27_GM000273.
- 5 H+ + 3 Nicotinamide adenine dinucleotide - reduced + Nitrite → 2 H2O + 3 Nicotinamide adenine dinucleotide + Ammonium in the cytosol. Nitrite Reductase (NADH) (EC 1.7.1.15, 1.7.1.4), encoded by NP_bin_27_GM000161.
- ATP + Phosphate → ADP + Diphosphate in the cytosol. Polyphosphate kinase, encoded by NP_bin_27_GM001145 or NP_bin_27_GM002036.
- ATP + Diphosphate → ADP + Inorganic triphosphate in the cytosol. Polyphosphate kinase, encoded by NP_bin_27_GM001145 or NP_bin_27_GM002036.
- 2 O2 + Ubiquinol-8 → 2 H+ + 2 Superoxide anion + Ubiquinone-8 in the cytosol. Quinol monooxygenase (Ubiquinol-8), no gene assigned.
- H+ + Nicotinamide adenine dinucleotide phosphate - reduced + Oxidized thioredoxin → Nicotinamide adenine dinucleotide phosphate + Reduced thioredoxin in the cytosol. Thioredoxin reductase (NADPH) (EC 1.6.4.5, 1.8.1.9), encoded by NP_bin_27_GM000818.
- 4 H+ [cytosol] + Menaquinone 8 [cytosol] + Nicotinamide adenine dinucleotide - reduced [cytosol] → 3 H+ [periplasm] + Menaquinol 8 [cytosol] + Nicotinamide adenine dinucleotide [cytosol]. NADH dehydrogenase (menaquinone-8 & 3 protons) (periplasm) (EC 1.6.5.3), no gene assigned.

Subsystem: Oxidative Phosphorylation